# Cardiolipin Biosynthesis CL(10:0/12:0/a-15:0/i-16:0) (SMP0176718, PW178410)

Organism: Homo sapiens
Category: Metabolic

## Description
Cardiolipin (CL) is an important component of the inner mitochondrial membrane where it constitutes about 20% of the total lipid composition. It is essential for the optimal function of numerous enzymes that are involved in mitochondrial energy metabolism (Wikipedia). Cardiolipin biosynthesis occurs mainly in the mitochondria, but there also exists an alternative synthesis route for CDP-diacylglycerol that takes place in the endoplasmic reticulum. This second route may supplement this pathway. All membrane-localized enzymes are coloured dark green in the image. First, dihydroxyacetone phosphate (or glycerone phosphate) from glycolysis is used by the cytosolic enzyme glycerol-3-phosphate dehydrogenase [NAD(+)] to synthesize sn-glycerol 3-phosphate. Second, the mitochondrial outer membrane enzyme glycerol-3-phosphate acyltransferase esterifies an acyl-group to the sn-1 position of sn-glycerol 3-phosphate to form 1-acyl-sn-glycerol 3-phosphate (lysophosphatidic acid or LPA). Third, the enzyme 1-acyl-sn-glycerol-3-phosphate acyltransferase converts LPA into phosphatidic acid (PA or 1,2-diacyl-sn-glycerol 3-phosphate) by esterifying an acyl-group to the sn-2 position of the glycerol backbone. PA is then transferred to the inner mitochondrial membrane to continue cardiolipin synthesis. Fourth, magnesium-dependent phosphatidate cytidylyltransferase catalyzes the conversion of PA into CDP-diacylglycerol. Fifth, CDP-diacylglycerol--glycerol-3-phosphate 3-phosphatidyltransferase synthesizes phosphatidylglycerophosphate (PGP). Sixth, phosphatidylglycerophosphatase and protein-tyrosine phosphatase dephosphorylates PGP to form phosphatidylglycerol (PG). Last, cardiolipin synthase catalyzes the synthesis of cardiolipin by transferring a phosphatidyl group from a second CDP-diacylglycerol to PG. It requires a divalent metal cation cofactor.

## Reactions among these elements
1. Dihydroxyacetone phosphate + NADH => Glycerol 3-phosphate + NAD; enzyme: Glycerol-3-phosphate dehydrogenase [NAD(+)], cytoplasmic (GPD1)
2. Decanoyl-CoA + Glycerol 3-phosphate => Coenzyme A + LysoPA(10:0/0:0); enzyme: Glycerol-3-phosphate acyltransferase (GPAM), glycerol-3-phosphate acyltransferase
3. LysoPA(10:0/0:0) + Lauroyl-CoA => Coenzyme A + PA(10:0/12:0); enzyme: 1-Acyl-sn-glycerol-3-phosphate acyltransferase epsilon

## Proteins
Glycerol-3-phosphate dehydrogenase [NAD(+)], cytoplasmic (GPD1, P21695); 1-Acyl-sn-glycerol-3-phosphate acyltransferase epsilon (AGPAT5, Q9NUQ2); Phosphatidate cytidylyltransferase 2 (CDS2, O95674); CDP-diacylglycerol--glycerol-3-phosphate 3-phosphatidyltransferase, mitochondrial (PGS1, Q32NB8); Phosphatidylglycerophosphatase and protein-tyrosine phosphatase 1 (PTPMT1, Q8WUK0); Cardiolipin synthase (CRLS1, Q9UJA2); Glycerol-3-phosphate acyltransferase

## Genes in the diagram
GPAM

## Metabolites
CDP-DG(10:0/12:0); CDP-DG(a-15:0/i-16:0); Coenzyme A; Cytidine monophosphate; Cytidine triphosphate; Decanoyl-CoA; Dihydroxyacetone phosphate; Glycerol 3-phosphate; Hydrogen Ion; Lauroyl-CoA; LysoPA(10:0/0:0); NAD; NADH; PA(10:0/12:0); PG(16:0/16:0); PGP(10:0/12:0); Phosphate; Pyrophosphate; Water

## References
PMID 16678169, PMID 21173190, PMID 22409430, PMID 18238778, PMID 16460752, PMID 24549054, PMID 7772607, PMID 14702039, PMID 17974005